poly(ribitol phosphate) wall teichoic acid biosynthesis II (S. aureus) in an organism or community that the file does not name
Subsystem of GCA_000024265.1 (dienerlab/2026_strain_course), a genome-scale metabolic model of an organism or community that the file does not name. It holds 4 reactions and 3 genes.

1. ATP phosphohydrolase (protein-secreting), EC 7.1.2.2
   H2O + ATP -> Phosphate + H+ + ADP  (cytosol)
   Genes: CP001726_1_1042

2. UDP-N-acetyl-D-glucosamine 2-epimerase, EC 5.1.3.14
   H2O + UDP-N-acetylglucosamine -> UDP + N-Acetyl-D-mannosamine  (cytosol)
   Genes: CP001726_1_1599 or CP001726_1_2436

3. UDP-N-acetyl-D-glucosamine 2-epimerase, EC 5.1.3.14
   UDP-N-acetylglucosamine <-> UDP-N-acetyl-D-mannosamine  (cytosol)
   Genes: CP001726_1_1599 or CP001726_1_2436

4. N-acetyl-D-mannosamine N-acetylmannosaminohydrolase, EC 5.1.3.14
   H2O + UDP-N-acetyl-D-mannosamine -> UDP + N-Acetyl-D-mannosamine  (cytosol)
   Genes: CP001726_1_1599 or CP001726_1_2436